Alternate Carbon Metabolism in Clostridioides difficile CD196
Subsystem of Clostridium difficile CD196 (cgj-tang/MAMBO_MCMC_run), a genome-scale metabolic model of Clostridioides difficile CD196. It holds 46 reactions and 67 genes.
The model file names no subsystems; reactions are grouped by the subsystem or pathway that their identifiers have in BiGG, VMH, KEGG or MetaCyc, so a group may be only a fragment of its pathway.

- D-ribulose 5-phosphate(2-) <=> D-Arabinose 5-phosphate in the cytosol. arabinose-5-phosphate isomerase (EC 5.3.1.13), encoded by 645462.11.peg.2981 [g34] or 645462.11.peg.3666 [g35].
- Arbutin 6-phosphate + H2O => D-Glucose 6-phosphate + Hydroquinone in the cytosol. Arbutin 6-phosphate glucohydrolase (EC 3.2.1.86), encoded by 645462.11.peg.389 [g26] or 645462.11.peg.3077 [g27] or 645462.11.peg.811 [g28] or 645462.11.peg.2896 [g29] or 645462.11.peg.3056 [g30] or 645462.11.peg.3095 [g31] or 645462.11.peg.3038 [g32] or 645462.11.peg.3101 [g33].
- D-Glucose 1-phosphate <=> D-Glucose 6-phosphate in the cytosol. phosphoglucomutase (EC 5.4.2.2), no gene assigned.
- N-acetylneuraminate => N-acetyl-D-mannosamine + pyruvate in the cytosol. N-Acetylneuraminate lyase (EC 4.1.3.3), encoded by 645462.11.peg.2226 [g54].
- N-acetyl-D-mannosamine + ATP => N-acetyl-D-mannosamine 6-phosphate(2-) + ADP + H+ in the cytosol. N-acetyl-D-mannosamine kinase (EC 2.7.1.60), encoded by 645462.11.peg.2222 [g148].
- N-acetyl-D-mannosamine 6-phosphate(2-) <=> N-acetyl-D-glucosamine 6-phosphate(2-) in the cytosol. N-acetylmannosamine 6-phosphate epimerase (EC 5.1.3.9), encoded by 645462.11.peg.2227 [g147].
- N-acetyl-D-glucosamine 6-phosphate(2-) + H2O => acetate + D-Glucosamine 6-phosphate in the cytosol. N-acetylglucosamine-6-phosphate deacetylase (EC 3.5.1.25), encoded by 645462.11.peg.934 [g92] or 645462.11.peg.3436 [g93].
- D-Glucosamine 6-phosphate + H2O => D-Fructose 6-phosphate + Ammonium in the cytosol. glucosamine-6-phosphate deaminase (EC 3.5.99.6), encoded by 645462.11.peg.935 [g388].
- D-Mannitol 1-phosphate + NAD+ <=> D-Fructose 6-phosphate + H+ + NADH in the cytosol. mannitol-1-phosphate 5-dehydrogenase (EC 1.1.1.17), encoded by 645462.11.peg.2310 [g512].
- D-Mannose 6-phosphate <=> D-Fructose 6-phosphate in the cytosol. mannose-6-phosphate isomerase (EC 5.3.1.8), encoded by 645462.11.peg.2486 [g520].
- NAD+ + D-Sorbitol 6-phosphate <=> D-Fructose 6-phosphate + H+ + NADH in the cytosol. sorbitol-6-phosphate dehydrogenase (EC 1.1.1.140), encoded by 645462.11.peg.2404 [g474] or 645462.11.peg.759 [g680].
- (2S,3R)-3-hydroxybutane-1,2,3-tricarboxylate <=> pyruvate + Succinate in the cytosol. methylisocitrate lyase (EC 4.1.3.30), no gene assigned.
- D-Glyceraldehyde + H+ + NADH <=> Glycerol + NAD+ in the cytosol. alcohol dehydrogenase (glycerol) (EC 1.1.1.1), encoded by 645462.11.peg.2918 [g41] or 645462.11.peg.368 [g42] or 645462.11.peg.3065 [g128] or 645462.11.peg.2960 [g129] or 645462.11.peg.2851 [g130] or 645462.11.peg.1888 [g131].
- ATP + Glycerol => ADP + Glycerol 3-phosphate + H+ in the cytosol. glycerol kinase (EC 2.1.4.1), encoded by 645462.11.peg.731 [g444] or 645462.11.peg.1309 [g445].
- Glycerol 3-phosphate + NADP+ <=> Dihydroxyacetone phosphate + H+ + NADPH in the cytosol. glycerol-3-phosphate dehydrogenase (NADP) (EC 1.1.1.94), encoded by 645462.11.peg.2627 [g387].
- D-Tagatose 1,6-biphosphate <=> Dihydroxyacetone phosphate + Glyceraldehyde 3-phosphate in the cytosol. Tagatose-bisphosphate aldolase (EC 4.1.2.40), encoded by 645462.11.peg.3431 [g708] or 645462.11.peg.3033 [g709].
- acetaldehyde + H2O + NAD+ => acetate + 2 H+ + NADH in the cytosol. aldehyde dehydrogenase (acetaldehyde, NAD) (EC 1.2.1.3), encoded by 645462.11.peg.2199 [g36].
- D-Altronate => 2-Dehydro-3-deoxy-D-gluconate + H2O in the cytosol. altronate hydrolase (EC 4.2.1.7), encoded by 645462.11.peg.2885 [g135] or 645462.11.peg.2956 [g136] or 645462.11.peg.2957 [g137] or 645462.11.peg.2886 [g138].
- 6-Phospho-beta-D-glucosyl-(1,4)-D-glucose + H2O => D-Glucose 6-phosphate + D-glucose in the cytosol. 6-phospho-beta-glucosidase (EC 3.2.1.86), encoded by 645462.11.peg.389 [g26] or 645462.11.peg.3077 [g27] or 645462.11.peg.811 [g28] or 645462.11.peg.2896 [g29] or 645462.11.peg.3056 [g30] or 645462.11.peg.3095 [g31] or 645462.11.peg.3038 [g32] or 645462.11.peg.3101 [g33].
- D-glucose <=> D-Fructose in the cytosol. xylose isomerase (EC 5.3.1.5), encoded by 645462.11.peg.3016 [g765].
- ATP + D-Fructose => ADP + D-Fructose 6-phosphate + H+ in the cytosol. hexokinase (D-fructose:ATP) (EC 2.7.1.1), encoded by 645462.11.peg.1835 [g461].
- ATP + 2-deoxy-D-ribose => 2-deoxy-D-ribose 5-phosphate(2-) + ADP + H+ in the cytosol. Deoxyribokinase (EC 2.7.1.15), encoded by 645462.11.peg.323 [g319].
- ATP + D-Fructose 1-phosphate => ADP + D-Fructose 1,6-bisphosphate + H+ in the cytosol. fructose-1-phosphate kinase (EC 2.7.1.56), encoded by 645462.11.peg.2256 [g366].
- Galactitol 1-phosphate + NAD+ <=> H+ + NADH + D-Tagatose 6-phosphate in the cytosol. Galactitol-1-phosphate dehydrogenase (EC 1.1.1.251), encoded by 645462.11.peg.469 [g426] or 645462.11.peg.2265 [g427] or 645462.11.peg.2303 [g428] or 645462.11.peg.2302 [g429].
- ATP + D-Tagatose 6-phosphate => ADP + H+ + D-Tagatose 1,6-biphosphate in the cytosol. Phosphofructokinase (EC 2.7.1.11), encoded by 645462.11.peg.3376 [g604] or 645462.11.peg.3070 [g605] or (645462.11.peg.3434 [g606] and (645462.11.peg.2256 [g366] or 645462.11.peg.3035 [g607])).
- Acetyl-CoA + Maltose <=> Acetyl-maltose + CoA in the cytosol. maltose O-acetyltransferase (EC 2.3.1.79), encoded by 645462.11.peg.865 [g518].
- 2-Oxobutanoate + CoA => Formate + Propanoyl-CoA in the cytosol. 2-Oxobutanoate formate lyase (EC 2.3.1.54), encoded by 645462.11.peg.3297 [g577] or 645462.11.peg.750 [g578] or 645462.11.peg.169 [g579] or 645462.11.peg.1020 [g580].
- H2O + Oxaloacetate + Propanoyl-CoA => 2-methylcitrate(3-) + CoA + H+ in the cytosol. 2-methylcitrate synthase (EC 2.3.3.5), no gene assigned.
- 2-methylcitrate(3-) => (Z)-but-2-ene-1,2,3-tricarboxylate + H2O in the cytosol. 2-methylcitrate dehydratase (EC 4.2.1.79), no gene assigned.
- (Z)-but-2-ene-1,2,3-tricarboxylate + H2O <=> (2S,3R)-3-hydroxybutane-1,2,3-tricarboxylate in the cytosol. 2-methylisocitrate dehydratase (EC 4.2.1.99), no gene assigned.
- phosphate + Propanoyl-CoA => CoA + Propanoyl phosphate in the cytosol. Phosphate acetyltransferase (EC 2.3.1.8), no gene assigned.
- ADP + Propanoyl phosphate <=> ATP + propionate in the cytosol. Propionate kinase (EC 2.7.2.1), encoded by 645462.11.peg.1084 [g53].
- 2-phosphonatoglycolate(3-) + H2O => glycolate + phosphate in the cytosol. Phosphoglycolate phosphatase (EC 3.1.3.18), encoded by 645462.11.peg.3614 [g616].
- glycolate + Ubiquinone-8 => glyoxylate + Ubiquinol-8 in the cytosol. Glycolate oxidase (EC 1.1.3.15), encoded by 645462.11.peg.1082 [g443].
- glycolate + Menaquinone 8 => glyoxylate + Menaquinol 8 in the cytosol. Glycolate oxidase (EC 1.1.3.15), encoded by 645462.11.peg.1082 [g443].
- 2-Demethylmenaquinone 8 + glycolate => 2-Demethylmenaquinol 8 + glyoxylate in the cytosol. Glycolate oxidase (EC 1.1.3.15), encoded by 645462.11.peg.1082 [g443].
- D-Mannose 1-phosphate <=> D-Mannose 6-phosphate in the cytosol. phosphomannomutase (EC 5.4.2.8), encoded by 645462.11.peg.2297 [g630] or 645462.11.peg.2778 [g631] or 645462.11.peg.1588 [g632].
- alpha-D-Ribose 1-phosphate <=> alpha-D-Ribose 5-phosphate in the cytosol. phosphopentomutase (EC 5.4.2.7), encoded by 645462.11.peg.1134 [g639].
- ATP + D-ribose => ADP + H+ + alpha-D-Ribose 5-phosphate in the cytosol. ribokinase (EC 2.7.1.15), encoded by 645462.11.peg.323 [g319].
- L-Ribulose 5-phosphate <=> D-xylulose 5-phosphate(2-) in the cytosol. L-ribulose-phosphate 4-epimerase (EC 5.1.3.4), encoded by 645462.11.peg.2264 [g668].
- L-tartrate => H2O + Oxaloacetate in the cytosol. L(+)-tartrate dehydratase (EC 4.2.1.32), encoded by 645462.11.peg.925 [g381] or 645462.11.peg.924 [g380].
- H2O + alpha,alpha-Trehalose 6-phosphate => D-Glucose 6-phosphate + D-glucose in the cytosol. trehalose-6-phosphate hydrolase (EC 3.2.1.93), encoded by 645462.11.peg.3051 [g739].
- 2-Hydroxy-3-oxopropanoate + H+ + NADH <=> D-glycerate + NAD+ in the cytosol. tartronate semialdehyde reductase (EC 1.1.1.60), encoded by 645462.11.peg.2813 [g742].
- UDPglucose <=> UDP-D-galactose(2-) in the cytosol. UDPglucose 4-epimerase (EC 5.1.3.2), encoded by 645462.11.peg.2711 [g745].
- aldehydo-D-xylose <=> D-xylulose in the cytosol. xylose isomerase (EC 5.3.1.5), encoded by 645462.11.peg.3016 [g765].
- ATP + D-xylulose => ADP + H+ + D-xylulose 5-phosphate(2-) in the cytosol. xylulokinase (EC 2.7.1.17), encoded by 645462.11.peg.3017 [g766].